S-adenosyl-L-methionine salvage I in an organism or community that the file does not name
Subsystem of GCA_002222615.2 (dienerlab/2026_strain_course), a genome-scale metabolic model of an organism or community that the file does not name. It holds 4 reactions and 2 genes.

- Homocysteine + 5-Methyltetrahydropteroyltri-L-glutamate -> L-Methionine + Tetrahydropteroyltri-L-glutamate in the cytosol. 5-Methyltetrahydropteroyltri-L-glutamate:L-homocysteine S-methyltransferase (EC 2.1.1.14), no gene assigned.
- H2O + ATP + L-Methionine -> H+ + Phosphate + PPi + S-Adenosyl-L-methionine in the cytosol. ATP:L-methionine S-adenosyltransferase (EC 2.5.1.6), encoded by CP022412_2_722.
- 5-Methyltetrahydropteroyltri-L-glutamate + Selenohomocysteine <-> Tetrahydropteroyltri-L-glutamate + Selenomethionine in the cytosol. 5-methyltetrahydropteroyltri-L-glutamate:L-selenohomocysteine Se-methyltransferase (EC 2.1.1.13), encoded by CP022412_2_1914.
- H2O + ATP + Selenomethionine -> H+ + Phosphate + PPi + Se-Adenosylselenomethionine in the cytosol. ATP:L-selenomethione S-adenosyltransferase (EC 2.5.1.6), encoded by CP022412_2_722.